Folate biosynthesis in Saccharomyces cerevisiae S288C
Subsystem of The Consensus Genome-Scale Metabolic Model of Yeast (hongzhonglu/digital_cell_course), a genome-scale metabolic model of Saccharomyces cerevisiae S288C. It holds 9 reactions and 7 genes.

1. 4-amino-4-deoxychorismate synthase, EC 2.6.1.85
   chorismate + L-glutamine -> 4-amino-4-deoxychorismate + L-glutamate  (cytoplasm)
   Genes: ABZ1 [YNR033W]

2. 4-aminobenzoate synthase, EC 4.1.3.38
   4-amino-4-deoxychorismate -> 4-aminobenzoate + H+ + pyruvate  (cytoplasm)
   Genes: ABZ2 [YMR289W]

3. dihydrofolate synthase, EC 6.3.2.12
   7,8-dihydropteroate + ATP + L-glutamate -> ADP + dihydrofolic acid + H+ + phosphate  (cytoplasm)
   Genes: FOL3 [YMR113W]
   Evidence: PMID 11731153
   Note: MetaNetX ID curated (PR #220)

4. dihydrofolate reductase, EC 1.5.1.3
   dihydrofolic acid + H+ + NADPH -> NADP(+) + THF  (cytoplasm)
   Genes: DFR1 [YOR236W]

5. dihydroneopterin aldolase, EC 2.5.1.15, 2.7.6.3, 4.1.2.25
   7,8-dihydroneopterin -> 2-amino-6-(hydroxymethyl)-7,8-dihydropteridin-4-ol + glycolaldehyde  (mitochondrion)
   Genes: FOL1 [YNL256W]

6. dihydropteroate synthase, EC 2.5.1.15, 2.7.6.3, 4.1.2.25
   2-amino-6-(hydroxymethyl)-7,8-dihydropteridin-4-ol + 4-aminobenzoate -> 7,8-dihydropteroate + H2O  (mitochondrion)
   Genes: FOL1 [YNL256W]
   Note: MetaNetX ID curated (PR #220)

7. GTP cyclohydrolase I, EC 3.5.4.16
   GTP + H2O -> 7,8-dihydroneopterin 3'-triphosphate + formate + H+  (cytoplasm)
   Genes: FOL2 [YGR267C]

8. dihydroneopterin triphosphate pyrophosphatase
   7,8-dihydroneopterin 3'-triphosphate + H2O -> 7,8-dihydroneopterin 3'-phosphate + diphosphate + H+  (cytoplasm)

9. dihydroneopterin monophosphate dephosphorylase, EC 3.6.-.-
   7,8-dihydroneopterin 3'-phosphate + H2O -> 7,8-dihydroneopterin + phosphate  (cytoplasm)
   Genes: GET3 [YDL100C]
   Note: MetaNetX ID curated (PR #220)